Glycerophospholipid metabolism in Enterobacter cancerogenus ATCC 35316 (part 2 of 2)
Subsystem of AGORA 1.03 Enterobacter cancerogenus ATCC 35316, a genome-scale metabolic model of Enterobacter cancerogenus ATCC 35316. It holds 232 reactions and 26 genes.

114. glycerol-3-phosphate dehydrogenase (menaquinone-8) (G3PD6)
   Glycerol 3-phosphate + Menaquinone 8 -> Dihydroxyacetone phosphate + Menaquinol 8  (cytosol)
   Genes: 500639.8.peg.3046 or (500639.8.peg.80 and 500639.8.peg.81)

115. glycerol-3-phosphate dehydrogenase (demethylmenaquinone-8) (G3PD7), EC 1.1.99.5
   2-Demethylmenaquinone 8 + Glycerol 3-phosphate -> 2-Demethylmenaquinol 8 + Dihydroxyacetone phosphate  (cytosol)
   Genes: 500639.8.peg.3046 or (500639.8.peg.80 and 500639.8.peg.81)

116. glycerol 3 phosphate dehydrogenase FAD irreversible (G3PD8i)
   FAD + Glycerol 3-phosphate -> Dihydroxyacetone phosphate + FADH2  (cytosol)
   Genes: 500639.8.peg.3046 or (500639.8.peg.80 and 500639.8.peg.81)

117. Phosphatidylglycerol synthase (n-C12:0) (PGSA120), EC 2.7.8.5
   CDP-1,2-didodecanoylglycerol + Glycerol 3-phosphate -> CMP + H+ + Phosphatidylglycerophosphate (didodecanoyl, n-C12:0)  (cytosol)
   Genes: 500639.8.peg.1803

118. phosphatidylglycerol phosphate phosphatase (n-C14:0) (PGPP120), EC 3.1.3.27
   H2O + Phosphatidylglycerophosphate (didodecanoyl, n-C12:0) -> Phosphatidylglycerol (didodecanoyl, n-C12:0) + phosphate  (cytosol)
   Genes: 500639.8.peg.1527

119. Phospholipase A1 (phosphatidylglycerol, n-C12:0) (PLIPA1G120)
   H2O + Phosphatidylglycerol (didodecanoyl, n-C12:0) -> 2-Acyl-sn-glycero-3-phosphoglycerol (n-C12:0) + laurate + H+  (cytosol)
   Genes: 500639.8.peg.4175

120. Lysophospholipase L2 (2-acylglycerophosphoglycerol, n-C12:0) (LPLIPAL2G120)
   2-Acyl-sn-glycero-3-phosphoglycerol (n-C12:0) + H2O -> laurate + Glycerophosphoglycerol + H+  (cytosol)
   Genes: 500639.8.peg.4181

121. Glycerophosphodiester phosphodiesterase (Glycerophosphoglycerol) (GPDDA4), EC 3.1.4.46
   Glycerophosphoglycerol + H2O -> Glycerol 3-phosphate + Glycerol + H+  (cytosol)
   Genes: 500639.8.peg.3062 or 500639.8.peg.78

122. Phosphatidylglycerol synthase (n-C14:0) (PGSA140)
   CDP-1,2-ditetradecanoylglycerol + Glycerol 3-phosphate -> CMP + H+ + Phosphatidylglycerophosphate (ditetradecanoyl, n-C14:0)  (cytosol)
   Genes: 500639.8.peg.1803

123. phosphatidylglycerol phosphate phosphatase (n-C14:0) (PGPP140)
   H2O + Phosphatidylglycerophosphate (ditetradecanoyl, n-C14:0) -> Phosphatidylglycerol (ditetradecanoyl, n-C14:0) + phosphate  (cytosol)
   Genes: 500639.8.peg.1527

124. Phospholipase A1 (phosphatidylglycerol, n-C14:0) (PLIPA1G140)
   H2O + Phosphatidylglycerol (ditetradecanoyl, n-C14:0) -> 2-Acyl-sn-glycero-3-phosphoglycerol (n-C14:0) + H+ + tetradecanoate (n-C14:0)  (cytosol)
   Genes: 500639.8.peg.4175

125. Lysophospholipase L2 (2-acylglycerophosphoglycerol, n-C14:0) (LPLIPAL2G140)
   2-Acyl-sn-glycero-3-phosphoglycerol (n-C14:0) + H2O -> Glycerophosphoglycerol + H+ + tetradecanoate (n-C14:0)  (cytosol)
   Genes: 500639.8.peg.4181

126. Phospholipase A2 (phosphatidylglycerol, n-C14:0) (PLIPA2G140)
   H2O + Phosphatidylglycerol (ditetradecanoyl, n-C14:0) -> 1-Acyl-sn-glycero-3-phosphoglycerol (n-C14:0) + H+ + tetradecanoate (n-C14:0)  (cytosol)
   Genes: 500639.8.peg.4175

127. Lysophospholipase L1 (2-acylglycerophosphoglycerol, n-C14:0) (LPLIPAL1G140)
   1-Acyl-sn-glycero-3-phosphoglycerol (n-C14:0) + H2O -> Glycerophosphoglycerol + H+ + tetradecanoate (n-C14:0)  (cytosol)
   Genes: 500639.8.peg.4181

128. Phosphatidylglycerol synthase (n-C14:1) (PGSA141)
   CDP-1,2-ditetradec-7-enoylglycerol + Glycerol 3-phosphate -> CMP + H+ + Phosphatidylglycerophosphate (ditetradec-7-enoyl, n-C14:1)  (cytosol)
   Genes: 500639.8.peg.1803

129. phosphatidylglycerol phosphate phosphatase (n-C14:1) (PGPP141)
   H2O + Phosphatidylglycerophosphate (ditetradec-7-enoyl, n-C14:1) -> Phosphatidylglycerol (ditetradec-7-enoyl, n-C14:1) + phosphate  (cytosol)
   Genes: 500639.8.peg.1527

130. Phospholipase A1 (phosphatidylglycerol, n-C14:1) (PLIPA1G141)
   H2O + Phosphatidylglycerol (ditetradec-7-enoyl, n-C14:1) -> 2-Acyl-sn-glycero-3-phosphoglycerol (n-C14:1) + H+ + tetradecenoate (n-C14:1)  (cytosol)
   Genes: 500639.8.peg.4175

131. Lysophospholipase L2 (2-acylglycerophosphoglycerol, n-C14:1) (LPLIPAL2G141)
   2-Acyl-sn-glycero-3-phosphoglycerol (n-C14:1) + H2O -> Glycerophosphoglycerol + H+ + tetradecenoate (n-C14:1)  (cytosol)
   Genes: 500639.8.peg.4181

132. Phospholipase A2 (phosphatidylglycerol, n-C14:1) (PLIPA2G141)
   H2O + Phosphatidylglycerol (ditetradec-7-enoyl, n-C14:1) -> 1-Acyl-sn-glycero-3-phosphoglycerol (n-C14:1) + H+ + tetradecenoate (n-C14:1)  (cytosol)
   Genes: 500639.8.peg.4175

133. Lysophospholipase L1 (2-acylglycerophosphoglycerol, n-C14:1) (LPLIPAL1G141)
   1-Acyl-sn-glycero-3-phosphoglycerol (n-C14:1) + H2O -> Glycerophosphoglycerol + H+ + tetradecenoate (n-C14:1)  (cytosol)
   Genes: 500639.8.peg.4181

134. Phosphatidylglycerol synthase (n-C16:0) (PGSA160), EC 2.7.8.5
   CDP-1,2-dihexadecanoylglycerol + Glycerol 3-phosphate -> CMP + H+ + Phosphatidylglycerophosphate (dihexadecanoyl, n-C16:0)  (cytosol)
   Genes: 500639.8.peg.1803

135. phosphatidylglycerol phosphate phosphatase (n-C16:0) (PGPP160), EC 3.1.3.27
   H2O + Phosphatidylglycerophosphate (dihexadecanoyl, n-C16:0) -> Phosphatidylglycerol (dihexadecanoyl, n-C16:0) + phosphate  (cytosol)
   Genes: 500639.8.peg.1527

136. Phospholipase A1 (phosphatidylglycerol, n-C16:0) (PLIPA1G160)
   H2O + Phosphatidylglycerol (dihexadecanoyl, n-C16:0) -> 2-Acyl-sn-glycero-3-phosphoglycerol (n-C16:0) + H+ + Hexadecanoate (n-C16:0)  (cytosol)
   Genes: 500639.8.peg.4175

137. Lysophospholipase L2 (2-acylglycerophosphoglycerol, n-C16:0) (LPLIPAL2G160)
   2-Acyl-sn-glycero-3-phosphoglycerol (n-C16:0) + H2O -> Glycerophosphoglycerol + H+ + Hexadecanoate (n-C16:0)  (cytosol)
   Genes: 500639.8.peg.4181

138. Phospholipase A2 (phosphatidylglycerol, n-C16:0) (PLIPA2G160)
   H2O + Phosphatidylglycerol (dihexadecanoyl, n-C16:0) -> 1-Acyl-sn-glycero-3-phosphoglycerol (n-C16:0) + H+ + Hexadecanoate (n-C16:0)  (cytosol)
   Genes: 500639.8.peg.4175

139. Lysophospholipase L1 (2-acylglycerophosphoglycerol, n-C16:0) (LPLIPAL1G160)
   1-Acyl-sn-glycero-3-phosphoglycerol (n-C16:0) + H2O -> Glycerophosphoglycerol + H+ + Hexadecanoate (n-C16:0)  (cytosol)
   Genes: 500639.8.peg.4181

140. Phosphatidylglycerol synthase (n-C16:1) (PGSA161), EC 2.7.8.5
   CDP-1,2-dihexadec-9-enoylglycerol + Glycerol 3-phosphate -> CMP + H+ + Phosphatidylglycerophosphate (dihexadec-9-enoyl, n-C16:1)  (cytosol)
   Genes: 500639.8.peg.1803

141. phosphatidylglycerol phosphate phosphatase (n-C16:1) (PGPP161), EC 3.1.3.27
   H2O + Phosphatidylglycerophosphate (dihexadec-9-enoyl, n-C16:1) -> Phosphatidylglycerol (dihexadec-9-enoyl, n-C16:1) + phosphate  (cytosol)
   Genes: 500639.8.peg.1527

142. Phospholipase A1 (phosphatidylglycerol, n-C16:1) (PLIPA1G161)
   H2O + Phosphatidylglycerol (dihexadec-9-enoyl, n-C16:1) -> 2-Acyl-sn-glycero-3-phosphoglycerol (n-C16:1) + H+ + Hexadecenoate (n-C16:1)  (cytosol)
   Genes: 500639.8.peg.4175

143. Lysophospholipase L2 (2-acylglycerophosphoglycerol, n-C16:1) (LPLIPAL2G161)
   2-Acyl-sn-glycero-3-phosphoglycerol (n-C16:1) + H2O -> Glycerophosphoglycerol + H+ + Hexadecenoate (n-C16:1)  (cytosol)
   Genes: 500639.8.peg.4181

144. Phospholipase A2 (phosphatidylglycerol, n-C16:1) (PLIPA2G161)
   H2O + Phosphatidylglycerol (dihexadec-9-enoyl, n-C16:1) -> 1-Acyl-sn-glycero-3-phosphoglycerol (n-C16:1) + H+ + Hexadecenoate (n-C16:1)  (cytosol)
   Genes: 500639.8.peg.4175

145. Lysophospholipase L1 (2-acylglycerophosphoglycerol, n-C16:1) (LPLIPAL1G161)
   1-Acyl-sn-glycero-3-phosphoglycerol (n-C16:1) + H2O -> Glycerophosphoglycerol + H+ + Hexadecenoate (n-C16:1)  (cytosol)
   Genes: 500639.8.peg.4181

146. Phosphatidylglycerol synthase (n-C18:0) (PGSA180), EC 2.7.8.5
   CDP-1,2-dioctadecanoylglycerol + Glycerol 3-phosphate -> CMP + H+ + Phosphatidylglycerophosphate (dioctadecanoyl, n-C18:0)  (cytosol)
   Genes: 500639.8.peg.1803

147. phosphatidylglycerol phosphate phosphatase (n-C18:0) (PGPP180), EC 3.1.3.27
   H2O + Phosphatidylglycerophosphate (dioctadecanoyl, n-C18:0) -> Phosphatidylglycerol (dioctadecanoyl, n-C18:0) + phosphate  (cytosol)
   Genes: 500639.8.peg.1527

148. Phospholipase A1 (phosphatidylglycerol, n-C18:0) (PLIPA1G180)
   H2O + Phosphatidylglycerol (dioctadecanoyl, n-C18:0) -> 2-Acyl-sn-glycero-3-phosphoglycerol (n-C18:0) + H+ + octadecanoate (n-C18:0)  (cytosol)
   Genes: 500639.8.peg.4175

149. Lysophospholipase L2 (2-acylglycerophosphoglycerol, n-C18:0) (LPLIPAL2G180)
   2-Acyl-sn-glycero-3-phosphoglycerol (n-C18:0) + H2O -> Glycerophosphoglycerol + H+ + octadecanoate (n-C18:0)  (cytosol)
   Genes: 500639.8.peg.4181

150. Phospholipase A1 (phosphatidylethanolamine, n-C18:0), reversed (PLIPA1E180rev)
   2-Acyl-sn-glycero-3-phosphoethanolamine (n-C18:0) + H+ + octadecanoate (n-C18:0) -> H2O + phosphatidylethanolamine (dioctadecanoyl, n-C18:0)  (cytosol)
   Genes: 500639.8.peg.4175

151. Phospholipase A2 (phosphatidylethanolamine, n-C18:0) (PLIPA2E180)
   H2O + phosphatidylethanolamine (dioctadecanoyl, n-C18:0) -> 1-Acyl-sn-glycero-3-phosphoethanolamine (n-C18:0) + H+ + octadecanoate (n-C18:0)  (cytosol)
   Genes: 500639.8.peg.4175

152. Lysophospholipase L1 (2-acylglycerophosphoethanolamine, n-C18:0) (LPLIPAL1E180)
   1-Acyl-sn-glycero-3-phosphoethanolamine (n-C18:0) + H2O -> sn-Glycero-3-phosphoethanolamine + H+ + octadecanoate (n-C18:0)  (cytosol)
   Genes: 500639.8.peg.4181

153. Glycerophosphodiester phosphodiesterase (Glycerophosphoethanolamine) (GPDDA2), EC 3.1.4.2, 3.1.4.46
   sn-Glycero-3-phosphoethanolamine + H2O -> Ethanolamine + Glycerol 3-phosphate + H+  (cytosol)
   Genes: 500639.8.peg.3062 or 500639.8.peg.78

154. Phosphatidylglycerol synthase (n-C18:1) (PGSA181), EC 2.7.8.5
   CDP-1,2-dioctadec-11-enoylglycerol + Glycerol 3-phosphate -> CMP + H+ + Phosphatidylglycerophosphate (dioctadec-11-enoyl, n-C18:1)  (cytosol)
   Genes: 500639.8.peg.1803

155. phosphatidylglycerol phosphate phosphatase (n-C18:1) (PGPP181), EC 3.1.3.27
   H2O + Phosphatidylglycerophosphate (dioctadec-11-enoyl, n-C18:1) -> Phosphatidylglycerol (dioctadec-11-enoyl, n-C18:1) + phosphate  (cytosol)
   Genes: 500639.8.peg.1527

156. Phospholipase A1 (phosphatidylglycerol, n-C18:1) (PLIPA1G181)
   H2O + Phosphatidylglycerol (dioctadec-11-enoyl, n-C18:1) -> 2-Acyl-sn-glycero-3-phosphoglycerol (n-C18:1) + H+ + octadecenoate (n-C18:1)  (cytosol)
   Genes: 500639.8.peg.4175

157. Lysophospholipase L2 (2-acylglycerophosphoglycerol, n-C18:1) (LPLIPAL2G181)
   2-Acyl-sn-glycero-3-phosphoglycerol (n-C18:1) + H2O -> Glycerophosphoglycerol + H+ + octadecenoate (n-C18:1)  (cytosol)
   Genes: 500639.8.peg.4181

158. Phospholipase A2 (phosphatidylglycerol, n-C18:1) (PLIPA2G181)
   H2O + Phosphatidylglycerol (dioctadec-11-enoyl, n-C18:1) -> 1-Acyl-sn-glycero-3-phosphoglycerol (n-C18:1) + H+ + octadecenoate (n-C18:1)  (cytosol)
   Genes: 500639.8.peg.4175

159. Lysophospholipase L1 (2-acylglycerophosphoglycerol, n-C18:1) (LPLIPAL1G181)
   1-Acyl-sn-glycero-3-phosphoglycerol (n-C18:1) + H2O -> Glycerophosphoglycerol + H+ + octadecenoate (n-C18:1)  (cytosol)
   Genes: 500639.8.peg.4181

160. Phospholipase A2 (phosphatidylglycerol, n-C18:0) (PLIPA2G180)
   H2O + Phosphatidylglycerol (dioctadecanoyl, n-C18:0) -> 1-Acyl-sn-glycero-3-phosphoglycerol (n-C18:0) + H+ + octadecanoate (n-C18:0)  (cytosol)
   Genes: 500639.8.peg.4175

161. Lysophospholipase L1 (2-acylglycerophosphoglycerol, n-C18:0) (LPLIPAL1G180)
   1-Acyl-sn-glycero-3-phosphoglycerol (n-C18:0) + H2O -> Glycerophosphoglycerol + H+ + octadecanoate (n-C18:0)  (cytosol)
   Genes: 500639.8.peg.4181

162. Phospholipase A2 (phosphatidylglycerol, n-C12:0) (PLIPA2G120)
   H2O + Phosphatidylglycerol (didodecanoyl, n-C12:0) -> 1-Acyl-sn-glycero-3-phosphoglycerol (n-C12:0) + laurate + H+  (cytosol)
   Genes: 500639.8.peg.4175

163. Lysophospholipase L1 (2-acylglycerophosphoglycerol, n-C12:0) (LPLIPAL1G120)
   1-Acyl-sn-glycero-3-phosphoglycerol (n-C12:0) + H2O -> laurate + Glycerophosphoglycerol + H+  (cytosol)
   Genes: 500639.8.peg.4181

164. anteisopentadecanoyl-CDPdiacylglycerol-serine O-phosphatidyltransferase (PSSAAI15)
   CDP-1,2-dianteisopentadecanoylglycerol (12-methyl-tetradecanoyl, anteiso-C15) + L-serine -> CMP + H+ + Phosphatidylserine (12-methyl-tetradecanoyl, anteiso-C15)  (cytosol)
   Genes: 500639.8.peg.324

165. anteisopentadecanoyl-phosphatidylserine decarboxylase (PSDAI15)
   H+ + Phosphatidylserine (12-methyl-tetradecanoyl, anteiso-C15) -> CO2 + Phosphatidylethanolamine (12-methyl-tetradecanoyl, anteiso-C15)  (cytosol)
   Genes: 500639.8.peg.3926

166. Phospholipase A2 (phosphatidate, n-C18:1) (PLIPA2A181)
   H2O + 1,2-dioctadec-11-enoyl-sn-glycerol 3-phosphate -> 1-octadec-11-enoyl-sn-glycerol 3-phosphate + H+ + octadecenoate (n-C18:1)  (cytosol)
   Genes: 500639.8.peg.4175

167. Lysophospholipase L1 (2-acylglycerophosphotidate, n-C18:1) (LPLIPAL1A181)
   1-octadec-11-enoyl-sn-glycerol 3-phosphate + H2O -> Glycerol 3-phosphate + H+ + octadecenoate (n-C18:1)  (cytosol)
   Genes: 500639.8.peg.4181

168. Phosphatidylserine syntase (n-C18:1) (PSSA181), EC 2.7.8.8
   CDP-1,2-dioctadec-11-enoylglycerol + L-serine -> CMP + H+ + phosphatidylserine (dioctadec-11-enoyl, n-C18:1)  (cytosol)
   Genes: 500639.8.peg.324

169. Phosphatidylserine decarboxylase (n-C18:1) (PSD181), EC 4.1.1.65
   H+ + phosphatidylserine (dioctadec-11-enoyl, n-C18:1) -> CO2 + phosphatidylethanolamine (dioctadec-11-enoyl, n-C18:1)  (cytosol)
   Genes: 500639.8.peg.3926

170. Phospholipase A1 (phosphatidylethanolamine, n-C18:1) (PLIPA1E181)
   H2O + phosphatidylethanolamine (dioctadec-11-enoyl, n-C18:1) -> 2-Acyl-sn-glycero-3-phosphoethanolamine (n-C18:1) + H+ + octadecenoate (n-C18:1)  (cytosol)
   Genes: 500639.8.peg.4175

171. Lysophospholipase L2 (2-acylglycerophosphoethanolamine, n-C18:1) (LPLIPAL2E181)
   2-Acyl-sn-glycero-3-phosphoethanolamine (n-C18:1) + H2O -> sn-Glycero-3-phosphoethanolamine + H+ + octadecenoate (n-C18:1)  (cytosol)
   Genes: 500639.8.peg.4181

172. Phospholipase A2 (phosphatidylethanolamine, n-C18:1) (PLIPA2E181)
   H2O + phosphatidylethanolamine (dioctadec-11-enoyl, n-C18:1) -> 1-Acyl-sn-glycero-3-phosphoethanolamine (n-C18:1) + H+ + octadecenoate (n-C18:1)  (cytosol)
   Genes: 500639.8.peg.4175

173. Lysophospholipase L1 (2-acylglycerophosphoethanolamine, n-C18:1) (LPLIPAL1E181)
   1-Acyl-sn-glycero-3-phosphoethanolamine (n-C18:1) + H2O -> sn-Glycero-3-phosphoethanolamine + H+ + octadecenoate (n-C18:1)  (cytosol)
   Genes: 500639.8.peg.4181

174. Phospholipase A2 (phosphatidate, n-C18:0) (PLIPA2A180)
   H2O + 1,2-dioctadecanoyl-sn-glycerol 3-phosphate -> 1-octadecanoyl-sn-glycerol 3-phosphate + H+ + octadecanoate (n-C18:0)  (cytosol)
   Genes: 500639.8.peg.4175

175. 1-octadecanoyl-sn-glycerol 3-phosphate O-acyltransferase (n-C18:0) (AGPAT180), EC 2.3.1.51
   1-octadecanoyl-sn-glycerol 3-phosphate + Octadecanoyl-ACP (n-C18:0ACP) -> acyl carrier protein + 1,2-dioctadecanoyl-sn-glycerol 3-phosphate  (cytosol)
   Genes: 500639.8.peg.3606

176. Lysophospholipase L1 (2-acylglycerophosphotidate, n-C18:0) (LPLIPAL1A180)
   1-octadecanoyl-sn-glycerol 3-phosphate + H2O -> Glycerol 3-phosphate + H+ + octadecanoate (n-C18:0)  (cytosol)
   Genes: 500639.8.peg.4181

177. Phosphatidylserine syntase (n-C18:0) (PSSA180), EC 2.7.8.8
   CDP-1,2-dioctadecanoylglycerol + L-serine -> CMP + H+ + phosphatidylserine (dioctadecanoyl, n-C18:0)  (cytosol)
   Genes: 500639.8.peg.324

178. Phosphatidylserine decarboxylase (n-C18:0) (PSD180), EC 4.1.1.65
   H+ + phosphatidylserine (dioctadecanoyl, n-C18:0) -> CO2 + phosphatidylethanolamine (dioctadecanoyl, n-C18:0)  (cytosol)
   Genes: 500639.8.peg.3926

179. Phospholipase A2 (phosphatidate, n-C16:1) (PLIPA2A161)
   H2O + 1,2-dihexadec-9-enoyl-sn-glycerol 3-phosphate -> 1-hexadec-9-enoyl-sn-glycerol 3-phosphate + H+ + Hexadecenoate (n-C16:1)  (cytosol)
   Genes: 500639.8.peg.4175

180. Lysophospholipase L1 (2-acylglycerophosphotidate, n-C16:1) (LPLIPAL1A161)
   1-hexadec-9-enoyl-sn-glycerol 3-phosphate + H2O -> Glycerol 3-phosphate + H+ + Hexadecenoate (n-C16:1)  (cytosol)
   Genes: 500639.8.peg.4181

181. Phosphatidylserine syntase (n-C16:1) (PSSA161), EC 2.7.8.8
   CDP-1,2-dihexadec-9-enoylglycerol + L-serine -> CMP + H+ + phosphatidylserine (dihexadec-9-enoyl, n-C16:1)  (cytosol)
   Genes: 500639.8.peg.324

182. Phosphatidylserine decarboxylase (n-C16:1) (PSD161), EC 4.1.1.65
   H+ + phosphatidylserine (dihexadec-9-enoyl, n-C16:1) -> CO2 + phosphatidylethanolamine (dihexadec-9enoyl, n-C16:1)  (cytosol)
   Genes: 500639.8.peg.3926

183. Phospholipase A1 (phosphatidylethanolamine, n-C16:1) (PLIPA1E161)
   H2O + phosphatidylethanolamine (dihexadec-9enoyl, n-C16:1) -> 2-Acyl-sn-glycero-3-phosphoethanolamine (n-C16:1) + H+ + Hexadecenoate (n-C16:1)  (cytosol)
   Genes: 500639.8.peg.4175

184. Lysophospholipase L2 (2-acylglycerophosphoethanolamine, n-C16:1) (LPLIPAL2E161)
   2-Acyl-sn-glycero-3-phosphoethanolamine (n-C16:1) + H2O -> sn-Glycero-3-phosphoethanolamine + H+ + Hexadecenoate (n-C16:1)  (cytosol)
   Genes: 500639.8.peg.4181

185. Phospholipase A2 (phosphatidylethanolamine, n-C16:1) (PLIPA2E161)
   H2O + phosphatidylethanolamine (dihexadec-9enoyl, n-C16:1) -> 1-Acyl-sn-glycero-3-phosphoethanolamine (n-C16:1) + H+ + Hexadecenoate (n-C16:1)  (cytosol)
   Genes: 500639.8.peg.4175

186. Lysophospholipase L1 (2-acylglycerophosphoethanolamine, n-C16:1) (LPLIPAL1E161)
   1-Acyl-sn-glycero-3-phosphoethanolamine (n-C16:1) + H2O -> sn-Glycero-3-phosphoethanolamine + H+ + Hexadecenoate (n-C16:1)  (cytosol)
   Genes: 500639.8.peg.4181

187. Phospholipase A2 (phosphatidate, n-C16:0) (PLIPA2A160)
   H2O + 1,2-dihexadecanoyl-sn-glycerol 3-phosphate -> 1-hexadecanoyl-sn-glycerol 3-phosphate + H+ + Hexadecanoate (n-C16:0)  (cytosol)
   Genes: 500639.8.peg.4175

188. 1-hexadecanoyl-sn-glycerol 3-phosphate O-acyltransferase (n-C16:0) (AGPAT160), EC 2.3.1.51
   1-hexadecanoyl-sn-glycerol 3-phosphate + Palmitoyl-ACP (n-C16:0ACP) -> acyl carrier protein + 1,2-dihexadecanoyl-sn-glycerol 3-phosphate  (cytosol)
   Genes: 500639.8.peg.3606

189. Lysophospholipase L1 (2-acylglycerophosphotidate, n-C16:0) (LPLIPAL1A160)
   1-hexadecanoyl-sn-glycerol 3-phosphate + H2O -> Glycerol 3-phosphate + H+ + Hexadecanoate (n-C16:0)  (cytosol)
   Genes: 500639.8.peg.4181

190. Phosphatidylserine syntase (n-C16:0) (PSSA160), EC 2.7.8.8
   CDP-1,2-dihexadecanoylglycerol + L-serine -> CMP + H+ + phosphatidylserine (dihexadecanoyl, n-C16:0)  (cytosol)
   Genes: 500639.8.peg.324

191. Phosphatidylserine decarboxylase (n-C16:0) (PSD160), EC 4.1.1.65
   H+ + phosphatidylserine (dihexadecanoyl, n-C16:0) -> CO2 + phosphatidylethanolamine (dihexadecanoyl, n-C16:0)  (cytosol)
   Genes: 500639.8.peg.3926

192. Phospholipase A1 (phosphatidylethanolamine, n-C16:0) (PLIPA1E160), EC 3.1.1.32
   H2O + phosphatidylethanolamine (dihexadecanoyl, n-C16:0) -> 2-Acyl-sn-glycero-3-phosphoethanolamine (n-C16:0) + H+ + Hexadecanoate (n-C16:0)  (cytosol)
   Genes: 500639.8.peg.4175

193. Lysophospholipase L2 (2-acylglycerophosphoethanolamine, n-C16:0) (LPLIPAL2E160), EC 3.1.1.5
   2-Acyl-sn-glycero-3-phosphoethanolamine (n-C16:0) + H2O -> sn-Glycero-3-phosphoethanolamine + H+ + Hexadecanoate (n-C16:0)  (cytosol)
   Genes: 500639.8.peg.4181

194. Phospholipase A2 (phosphatidylethanolamine, n-C16:0) (PLIPA2E160)
   H2O + phosphatidylethanolamine (dihexadecanoyl, n-C16:0) -> 1-Acyl-sn-glycero-3-phosphoethanolamine (n-C16:0) + H+ + Hexadecanoate (n-C16:0)  (cytosol)
   Genes: 500639.8.peg.4175

195. Lysophospholipase L1 (2-acylglycerophosphoethanolamine, n-C16:0) (LPLIPAL1E160)
   1-Acyl-sn-glycero-3-phosphoethanolamine (n-C16:0) + H2O -> sn-Glycero-3-phosphoethanolamine + H+ + Hexadecanoate (n-C16:0)  (cytosol)
   Genes: 500639.8.peg.4181

196. Phospholipase A2 (phosphatidate, n-C14:1) (PLIPA2A141)
   H2O + 1,2-ditetradec-7-enoyl-sn-glycerol 3-phosphate -> 1-tetradec-7-enoyl-sn-glycerol 3-phosphate + H+ + tetradecenoate (n-C14:1)  (cytosol)
   Genes: 500639.8.peg.4175

197. Lysophospholipase L1 (2-acylglycerophosphotidate, n-C14:1) (LPLIPAL1A141)
   1-tetradec-7-enoyl-sn-glycerol 3-phosphate + H2O -> Glycerol 3-phosphate + H+ + tetradecenoate (n-C14:1)  (cytosol)
   Genes: 500639.8.peg.4181

198. Phosphatidylserine syntase (n-C14:1) (PSSA141)
   CDP-1,2-ditetradec-7-enoylglycerol + L-serine -> CMP + H+ + phosphatidylserine (ditetradec-7-enoyl, n-C14:1)  (cytosol)
   Genes: 500639.8.peg.324

199. Phosphatidylserine decarboxylase (n-C14:1) (PSD141)
   H+ + phosphatidylserine (ditetradec-7-enoyl, n-C14:1) -> CO2 + phosphatidylethanolamine (ditetradec-7-enoyl, n-C14:1)  (cytosol)
   Genes: 500639.8.peg.3926

200. Phospholipase A1 (phosphatidylethanolamine, n-C14:1) (PLIPA1E141)
   H2O + phosphatidylethanolamine (ditetradec-7-enoyl, n-C14:1) -> 2-Acyl-sn-glycero-3-phosphoethanolamine (n-C14:1) + H+ + tetradecenoate (n-C14:1)  (cytosol)
   Genes: 500639.8.peg.4175

201. Lysophospholipase L2 (2-acylglycerophosphoethanolamine, n-C14:1) (LPLIPAL2E141)
   2-Acyl-sn-glycero-3-phosphoethanolamine (n-C14:1) + H2O -> sn-Glycero-3-phosphoethanolamine + H+ + tetradecenoate (n-C14:1)  (cytosol)
   Genes: 500639.8.peg.4181

202. Phospholipase A2 (phosphatidylethanolamine, n-C14:1) (PLIPA2E141)
   H2O + phosphatidylethanolamine (ditetradec-7-enoyl, n-C14:1) -> 1-Acyl-sn-glycero-3-phosphoethanolamine (n-C14:1) + H+ + tetradecenoate (n-C14:1)  (cytosol)
   Genes: 500639.8.peg.4175

203. Lysophospholipase L1 (2-acylglycerophosphoethanolamine, n-C14:1) (LPLIPAL1E141)
   1-Acyl-sn-glycero-3-phosphoethanolamine (n-C14:1) + H2O -> sn-Glycero-3-phosphoethanolamine + H+ + tetradecenoate (n-C14:1)  (cytosol)
   Genes: 500639.8.peg.4181

204. Phospholipase A2 (phosphatidate, n-C12:0) (PLIPA2A120)
   H2O + 1,2-didodecanoyl-sn-glycerol 3-phosphate -> 1-acyl-sn-glycerol 3-phosphate(2-) + laurate + H+  (cytosol)
   Genes: 500639.8.peg.4175

205. Lysophospholipase L1 (2-acylglycerophosphotidate, n-C12:0) (LPLIPAL1A120)
   1-acyl-sn-glycerol 3-phosphate(2-) + H2O -> laurate + Glycerol 3-phosphate + H+  (cytosol)
   Genes: 500639.8.peg.4181

206. Phosphatidylserine syntase (n-C12:0) (PSSA120), EC 2.7.8.8
   CDP-1,2-didodecanoylglycerol + L-serine -> CMP + H+ + phosphatidylserine (didodecanoyl, n-C12:0)  (cytosol)
   Genes: 500639.8.peg.324

207. Phosphatidylserine decarboxylase (n-C12:0) (PSD120), EC 4.1.1.65
   H+ + phosphatidylserine (didodecanoyl, n-C12:0) -> CO2 + phosphatidylethanolamine (didodecanoyl, n-C12:0)  (cytosol)
   Genes: 500639.8.peg.3926

208. Phospholipase A1 (phosphatidylethanolamine, n-C12:0) (PLIPA1E120)
   H2O + phosphatidylethanolamine (didodecanoyl, n-C12:0) -> 2-Acyl-sn-glycero-3-phosphoethanolamine (n-C12:0) + laurate + H+  (cytosol)
   Genes: 500639.8.peg.4175

209. Lysophospholipase L2 (2-acylglycerophosphoethanolamine, n-C12:0) (LPLIPAL2E120)
   2-Acyl-sn-glycero-3-phosphoethanolamine (n-C12:0) + H2O -> laurate + sn-Glycero-3-phosphoethanolamine + H+  (cytosol)
   Genes: 500639.8.peg.4181

210. Phospholipase A2 (phosphatidylethanolamine, n-C12:0) (PLIPA2E120)
   H2O + phosphatidylethanolamine (didodecanoyl, n-C12:0) -> 1-Acyl-sn-glycero-3-phosphoethanolamine (n-C12:0) + laurate + H+  (cytosol)
   Genes: 500639.8.peg.4175

211. Lysophospholipase L1 (2-acylglycerophosphoethanolamine, n-C12:0) (LPLIPAL1E120)
   1-Acyl-sn-glycero-3-phosphoethanolamine (n-C12:0) + H2O -> laurate + sn-Glycero-3-phosphoethanolamine + H+  (cytosol)
   Genes: 500639.8.peg.4181

212. Phosphatidylserine syntase (n-C14:0) (PSSA140)
   CDP-1,2-ditetradecanoylglycerol + L-serine -> CMP + H+ + phosphatidylserine (ditetradecanoyl, n-C14:0)  (cytosol)
   Genes: 500639.8.peg.324

213. Phosphatidylserine decarboxylase (n-C14:0) (PSD140)
   H+ + phosphatidylserine (ditetradecanoyl, n-C14:0) -> CO2 + phosphatidylethanolamine (ditetradecanoyl, n-C14:0)  (cytosol)
   Genes: 500639.8.peg.3926

214. Phospholipase A1 (phosphatidylethanolamine, n-C14:0) (PLIPA1E140)
   H2O + phosphatidylethanolamine (ditetradecanoyl, n-C14:0) -> 2-Acyl-sn-glycero-3-phosphoethanolamine (n-C14:0) + H+ + tetradecanoate (n-C14:0)  (cytosol)
   Genes: 500639.8.peg.4175

215. Lysophospholipase L2 (2-acylglycerophosphoethanolamine, n-C14:0) (LPLIPAL2E140)
   2-Acyl-sn-glycero-3-phosphoethanolamine (n-C14:0) + H2O -> sn-Glycero-3-phosphoethanolamine + H+ + tetradecanoate (n-C14:0)  (cytosol)
   Genes: 500639.8.peg.4181

216. Phospholipase A2 (phosphatidylethanolamine, n-C14:0) (PLIPA2E140)
   H2O + phosphatidylethanolamine (ditetradecanoyl, n-C14:0) -> 1-Acyl-sn-glycero-3-phosphoethanolamine (n-C14:0) + H+ + tetradecanoate (n-C14:0)  (cytosol)
   Genes: 500639.8.peg.4175

217. Lysophospholipase L1 (2-acylglycerophosphoethanolamine, n-C14:0) (LPLIPAL1E140)
   1-Acyl-sn-glycero-3-phosphoethanolamine (n-C14:0) + H2O -> sn-Glycero-3-phosphoethanolamine + H+ + tetradecanoate (n-C14:0)  (cytosol)
   Genes: 500639.8.peg.4181

218. diacylglycerol kinase (n-C12:0) (DAGK120)
   1,2-Diacyl-sn-glycerol (didodecanoyl, n-C12:0) + ATP -> ADP + H+ + 1,2-didodecanoyl-sn-glycerol 3-phosphate  (cytosol)
   Genes: 500639.8.peg.2465

219. diacylglycerol kinase (n-C14:0) (DAGK140)
   1,2-Diacyl-sn-glycerol (ditetradecanoyl, n-C14:0) + ATP -> ADP + H+ + 1,2-ditetradecanoyl-sn-glycerol 3-phosphate  (cytosol)
   Genes: 500639.8.peg.2465

220. diacylglycerol kinase (n-C14:1) (DAGK141)
   1,2-Diacyl-sn-glycerol (ditetradec-7-enoyl, n-C14:1) + ATP -> ADP + H+ + 1,2-ditetradec-7-enoyl-sn-glycerol 3-phosphate  (cytosol)
   Genes: 500639.8.peg.2465

221. diacylglycerol kinase (n-C16:0) (DAGK160), EC 2.7.1.107
   1,2-Diacyl-sn-glycerol (dihexadecanoyl, n-C16:0) + ATP -> ADP + H+ + 1,2-dihexadecanoyl-sn-glycerol 3-phosphate  (cytosol)
   Genes: 500639.8.peg.2465

222. diacylglycerol kinase (n-C16:1) (DAGK161)
   1,2-Diacyl-sn-glycerol (dihexadec-9-enoyl, n-C16:1) + ATP -> ADP + H+ + 1,2-dihexadec-9-enoyl-sn-glycerol 3-phosphate  (cytosol)
   Genes: 500639.8.peg.2465

223. diacylglycerol kinase (n-C18:0) (DAGK180)
   1,2-Diacyl-sn-glycerol (dioctadecanoyl, n-C18:0) + ATP -> ADP + H+ + 1,2-dioctadecanoyl-sn-glycerol 3-phosphate  (cytosol)
   Genes: 500639.8.peg.2465

224. diacylglycerol kinase (n-C18:1) (DAGK181)
   1,2-Diacyl-sn-glycerol (dioctadec-11-enoyl, n-C18:1) + ATP -> ADP + H+ + 1,2-dioctadec-11-enoyl-sn-glycerol 3-phosphate  (cytosol)
   Genes: 500639.8.peg.2465

225. Glycerophosphodiester Phosphodiesterase (Glycerophosphocholine) (GPDDA1), EC 3.1.4.2, 3.1.4.46
   sn-Glycero-3-phosphocholine + H2O -> Choline + Glycerol 3-phosphate + H+  (cytosol)
   Genes: 500639.8.peg.3062 or 500639.8.peg.78

226. anteisoheptadecanoyl-Diacylglycerol kinase (IAHDGK)
   1,2-Dianteisoheptadecanoyl-sn-glycerol + ATP -> ADP + H+ + 1,2-dianteisoheptadecanoyl-sn-glycerol 3-phosphate (14-methyl-hexadecanoyl, anteiso-C17)  (cytosol)
   Genes: 500639.8.peg.2465

227. anteisopentadecanoyl-Diacylglycerol kinase (IAPDGK)
   1,2-Dianteisopentadecanoyl-sn-glycerol + ATP -> ADP + H+ + 1,2-dianteisopentadecanoyl-sn-glycerol 3-phosphate (12-methyl-tetradecanoyl, anteiso-C15)  (cytosol)
   Genes: 500639.8.peg.2465

228. isoheptadecanoyl-Diacylglycerol kinase (IHDGK)
   1,2-Diisoheptadecanoyl-sn-glycerol + ATP -> ADP + H+ + 1,2-diisoheptadecanoyl-sn-glycerol 3-phosphate (15-methyl-hexadecanoyl, iso-C17)  (cytosol)
   Genes: 500639.8.peg.2465

229. isohexadecanoyl-Diacylglycerol kinase (IHXDGK)
   1,2-Diisohexadecanoyl-sn-glycerol + ATP -> ADP + H+ + 1,2-diisohexadecanoyl-sn-glycerol 3-phosphate (14-methyl-pentadecanoyl, iso-C16)  (cytosol)
   Genes: 500639.8.peg.2465

230. isopentadecanoyl-Diacylglycerol kinase (IPDGK)
   1,2-Diisopentadecanoyl-sn-glycerol + ATP -> ADP + H+ + 1,2-diisopentadecanoyl-sn-glycerol 3-phosphate (13-methyl-tetradecanoyl, iso-C15)  (cytosol)
   Genes: 500639.8.peg.2465

231. isotetradecanoyl-Diacylglycerol kinase (ITDGK)
   1,2-Diisotetradecanoyl-sn-glycerol + ATP -> ADP + H+ + 1,2-diisotetradecanoyl-sn-glycerol 3-phosphate (12-methyl-tridecanoyl, iso-C14)  (cytosol)
   Genes: 500639.8.peg.2465

232. Lysophospholipase L2 (2-acylglycerophosphoethanolamine, n-C18:0) (LPLIPAL2E180), EC 3.1.1.5
   2-Acyl-sn-glycero-3-phosphoethanolamine (n-C18:0) + H2O -> sn-Glycero-3-phosphoethanolamine + H+ + octadecanoate (n-C18:0)  (cytosol)
   Genes: 500639.8.peg.4181